Vitamin B6 metabolism in Gardnerella vaginalis
Subsystem of 2702.336 (emmamglass/bacterialvaginosis_interactions), a genome-scale metabolic model of Gardnerella vaginalis. It holds 3 reactions and 2 genes.
The model file names no subsystems; reactions are grouped by the subsystem or pathway that their identifiers have in BiGG, VMH, KEGG or MetaCyc, so a group may be only a fragment of its pathway.
Gene identifiers with a prefix, such as gva:HMPREF0424_1019, appear to be sequence matches in KEGG and can belong to other species.

1. O-Phospho-4-hydroxy-L-threonine phospho-lyase (adding water) (rxn03446_c), EC 4.2.3.1
   4-(Phosphonooxy)-threonine + H2O => 4-Hydroxy-L-threonine + Phosphate  (cytosol)
   Genes: gva:HMPREF0424_1019

2. PYRIDOXINE-4-DEHYDROGENASE-RXN (rxn38275_c), EC 1.1.1.65
   Pyridoxol + NADP <=> Pyridoxal + NADPH + H+  (cytosol)
   Genes: gva:HMPREF0424_0214

3. ATP:pyridoxal 5'-phosphotransferase (rxn00124_c), EC 2.7.1.35
   ATP + Pyridoxal <=> ADP + Pyridoxal phosphate + H+  (cytosol)